bin76.mdl (vicru93/Community-scale-metabolic-modelling-in-AD): Peptidoglycan biosynthesis
Organism: an organism or community that the file does not name
5 reactions and 8 genes.
The model file names no subsystems; reactions are grouped by the subsystem or pathway that their identifiers have in BiGG, VMH, KEGG or MetaCyc, so a group may be only a fragment of its pathway.

reaction | equation | compartment | EC | gene rule | PMID
rxn03901_c0: Undecaprenyl-diphosphate phosphohydrolase | H2O + Bactoprenyl diphosphate -> Phosphate + 2 H+ + Undecaprenylphosphate | cytosol | 3.6.1.27 | bin76.fa_assembly.RAST.CDS.1481 and bin76.fa_assembly.RAST.CDS.1481_mRNA and bin76.fa_assembly.RAST.CDS.465 and bin76.fa_assembly.RAST.CDS.465_mRNA | -
rxn03903_c0: UDPMurAc(oyl-L-Ala-D-gamma-Glu-L-Lys-D-Ala-D-Ala):undecaprenyl-phosphate phospho-N-acetylmuramoyl-pentapeptide-transferase | Undecaprenylphosphate + UDPMurAc(oyl-L-Ala-D-gamma-Glu-L-Lys-D-Ala-D-Ala) <-> UMP + MurAc(oyl-L-Ala-D-gamma-Glu-L-Lys-D-Ala-D-Ala)-diphospho- undecaprenol | cytosol | 2.7.8.13 | bin76.fa_assembly.RAST.CDS.1366 and bin76.fa_assembly.RAST.CDS.1366_mRNA | -
rxn03904_c0: UDP-N-acetylmuramoyl-L-alanyl-gamma-D-glutamyl-meso-2,6-diaminopimeloyl-D-alanyl-D-alanine:undecaprenyl-phosphate phospho-N-acetylmuramoyl-pentapeptide-transferase | Undecaprenylphosphate + UDP-N-acetylmuramoyl-L-alanyl-D-glutamyl-6-carboxy-L-lysyl-D-alanyl- D-alanine <-> UMP + Undecaprenyl-diphospho-N-acetylmuramoyl-L-alanyl-D-glutamyl-meso-2-6-diaminopimeloyl-D-alanyl-D-alanine | cytosol | 2.7.8.13 | bin76.fa_assembly.RAST.CDS.1366 and bin76.fa_assembly.RAST.CDS.1366_mRNA | -
rxn03408_c0: UDP-N-acetyl-D-glucosamine:undecaprenyl-diphospho-N-acetylmuramoyl-L-alanyl-gamma-D-glutamyl-meso-2,6-diaminopimeloyl-D-alanyl-D-alanine 4-beta-N-acetylglucosaminlytransferase | UDP-N-acetylglucosamine + Undecaprenyl-diphospho-N-acetylmuramoyl-L-alanyl-D-glutamyl-meso-2-6-diaminopimeloyl-D-alanyl-D-alanine <-> UDP + Undecaprenyl-diphospho-N-acetylmuramoyl--N-acetylglucosamine-L-ala-D-glu-meso-2-6-diaminopimeloyl-D-ala-D-ala | cytosol | 2.4.1.227 | bin76.fa_assembly.RAST.CDS.435 and bin76.fa_assembly.RAST.CDS.435_mRNA | -
rxn03933_c0: UDP-N-acetyl-D-glucosamine:N-acetyl-alpha-D-muramyl(oyl-L-Ala-gamma-D-Glu-L-Lys-D-Ala-D-Ala)-diphosphoundecaprenol 4-beta-N-acetylglucosaminlytransferase | UDP-N-acetylglucosamine + MurAc(oyl-L-Ala-D-gamma-Glu-L-Lys-D-Ala-D-Ala)-diphospho- undecaprenol <-> UDP + Undecaprenyl-diphospho-N-acetylmuramoyl-(N-acetylglucosamine)-L-alanyl-gamma-D-glutamyl-L-lysyl-D-alanyl-D-alanine | cytosol | 2.4.1.227 | bin76.fa_assembly.RAST.CDS.435 and bin76.fa_assembly.RAST.CDS.435_mRNA | -

Genes: bin76.fa_assembly.RAST.CDS.435, bin76.fa_assembly.RAST.CDS.435_mRNA, bin76.fa_assembly.RAST.CDS.1366, bin76.fa_assembly.RAST.CDS.1366_mRNA, bin76.fa_assembly.RAST.CDS.1481, bin76.fa_assembly.RAST.CDS.1481_mRNA, bin76.fa_assembly.RAST.CDS.465, bin76.fa_assembly.RAST.CDS.465_mRNA